Reactions with no subsystem in an organism or community that the file does not name
Subsystem of iECBD_1354 (pascalaldo/bigg_models_data), a genome-scale metabolic model of an organism or community that the file does not name. It holds 11 reactions and 9 genes.

reaction | equation | compartment | EC | gene rule | PMID
E. coli biomass objective function (iJO1366) - WT - with 53.95 GAM estimate | 0.003805 Phosphatidylglycerol (dihexadec-9-enoyl, n-C16:1) [periplasm] + 0.000223 Enterochelin [cytosol] + 0.088988 L-Cysteine [cytosol] + 0.03327 Putrescine [cytosol] + 0.255712 L-Glutamine [cytosol] + 0.000223 Pyridoxal 5'-phosphate [cytosol] + 0.129799 CTP [cytosol] + 0.209121 GTP [cytosol] + 0.000223 FAD [cytosol] + 0.209684 L-Serine [cytosol] + 0.055234 L-Tryptophan [cytosol] + 0.004957 phosphatidylethanolamine (dioctadec-11-enoyl, n-C18:1) [cytosol] + 0.025612 dGTP [cytosol] + 0.000279 Acetyl-CoA [cytosol] + 0.149336 L-Methionine [cytosol] + 9.8e-05 Succinyl-CoA [cytosol] + 0.000223 Menaquinol 8 [cytosol] + 0.000674 Cu2+ [cytosol] + 0.004952 Chloride [cytosol] + 0.004126 Sulfate [cytosol] + 0.000223 Protoheme [cytosol] + 0.595297 Glycine [cytosol] + 0.000223 chorismate [cytosol] + 0.000116 bis-molybdopterin guanine dinucleotide [cytosol] + 0.005381 two linked disacharide tetrapeptide murein units (uncrosslinked, middle of chain) [periplasm] + 3e-06 lipoate (protein bound) [cytosol] + 0.140101 UTP [cytosol] + 0.000223 Reduced glutathione [cytosol] + 0.012366 phosphatidylethanolamine (dihexadecanoyl, n-C16:0) [cytosol] + 0.000168 CoA [cytosol] + 0.005707 Phosphatidylglycerol (dihexadecanoyl, n-C16:0) [cytosol] + 4.5e-05 NADH [cytosol] + 0.28742 L-Arginine [cytosol] + 0.000223 5-Methyltetrahydrofolate [cytosol] + 0.000658 Mn2+ [cytosol] + 0.031798 phosphatidylethanolamine (dihexadecanoyl, n-C16:0) [periplasm] + 0.00229 cardiolipin (tetrahexadec-9-enoyl, n-C16:1) [periplasm] + 0.007428 Fe3+ [cytosol] + 2e-06 Biotin [cytosol] + 0.000324 Zinc [cytosol] + 0.004439 Phosphatidylglycerol (dihexadec-9-enoyl, n-C16:1) [cytosol] + 0.006388 Fe2+ [cytosol] + 0.000223 Siroheme [cytosol] + 0.008253 magnesium [cytosol] + 0.133993 L-Tyrosine [cytosol] + 0.006744 Spermidine [cytosol] + 0.005448 two disacharide linked murein units, tetrapeptide corsslinked tetrapeptide (A2pm->D-ala) (middle of chain) [periplasm] + 2.4e-05 Co2+ [cytosol] + 5.5e-05 Undecaprenyl diphosphate [cytosol] + 0.024732 phosphatidylethanolamine (dihexadec-9enoyl, n-C16:1) [periplasm] + 0.000605 two disacharide linked murein units, tripeptide crosslinked tetrapeptide (A2pm->D-ala) (middle of chain) [periplasm] + 0.001345 two linked disacharide tripeptide murein units (uncrosslinked, middle of chain) [periplasm] + 0.004952 Calcium [cytosol] + 0.000307 nickel [cytosol] + 0.234232 L-Asparagine [cytosol] + 0.001961 Phosphatidylglycerol (dioctadec-11-enoyl, n-C18:1) [periplasm] + 0.282306 L-Isoleucine [cytosol] + 0.255712 L-Glutamate [cytosol] + 0.092056 L-Histidine [cytosol] + 0.012379 Ammonium [cytosol] + 48.7529 H2O [cytosol] + 0.008151 core oligosaccharide lipid A [extracellular space] + 0.180021 L-Phenylalanine [cytosol] + 0.214798 L-Proline [cytosol] + 0.499149 L-Alanine [cytosol] + 0.024805 dTTP [cytosol] + 0.000223 10-Formyltetrahydrofolate [cytosol] + 0.000223 Thiamine diphosphate [cytosol] + 0.000112 NADP+ [cytosol] + 0.002288 Phosphatidylglycerol (dioctadec-11-enoyl, n-C18:1) [cytosol] + 7e-06 Molybdate [cytosol] + 0.154187 Glycogen [cytosol] + 0.234232 L-Aspartate [cytosol] + 0.001787 NAD+ [cytosol] + 0.000223 Heme O [cytosol] + 0.000223 5,6,7,8-Tetrahydrofolate [cytosol] + 0.002944 cardiolipin (tetrahexadecanoyl, n-C16:0) [periplasm] + 0.004892 Phosphatidylglycerol (dihexadecanoyl, n-C16:0) [periplasm] + 0.024805 dATP [cytosol] + 0.000223 2-Demethylmenaquinol 8 [cytosol] + 0.333448 L-Lysine [cytosol] + 0.437778 L-Leucine [cytosol] + 0.025612 dCTP [cytosol] + 0.012747 phosphatidylethanolamine (dioctadec-11-enoyl, n-C18:1) [periplasm] + 0.246506 L-Threonine [cytosol] + 0.000335 NADPH [cytosol] + 7e-06 molybdopterin guanine dinucleotide [cytosol] + 2.5e-05 [2Fe-2S] iron-sulfur cluster [cytosol] + 0.009618 phosphatidylethanolamine (dihexadec-9enoyl, n-C16:1) [cytosol] + 54.12 ATP [cytosol] + 0.000248 [4Fe-4S] iron-sulfur cluster [cytosol] + 3.1e-05 Malonyl-CoA [cytosol] + 0.000223 Riboflavin [cytosol] + 0.000223 Ubiquinol-8 [cytosol] + 0.00118 cardiolipin (tetraoctadec-11-enoyl, n-C18:1) [periplasm] + 0.000223 S-Adenosyl-L-methionine [cytosol] + 7e-06 molybdopterin cytosine dinucleotide [cytosol] + 0.18569 potassium [cytosol] + 0.000223 Adenosylcobalamin [cytosol] + 0.411184 L-Valine [cytosol] + 0.000673 three disacharide linked murein units (tetrapeptide crosslinked tetrapeptide (A2pm->D-ala) & tetrapeptide corsslinked tetrapeptide (A2pm->D-ala)) (middle of chain) [periplasm] + 0.000223 5,10-Methylenetetrahydrofolate [cytosol] => 0.749831 Diphosphate [cytosol] + 53.95 ADP [cytosol] + 53.9459 Phosphate [cytosol] + 53.95 H+ [cytosol] | several | - | - | -
E. coli biomass objective function (iJO1366) - core - with 53.95 GAM estimate | 0.005205 Calcium [cytosol] + 0.000323 nickel [cytosol] + 0.000223 FAD [cytosol] + 0.215792 L-Serine [cytosol] + 0.056843 L-Tryptophan [cytosol] + 0.153686 L-Methionine [cytosol] + 0.000341 Zinc [cytosol] + 48.6015 H2O [cytosol] + 0.144104 UTP [cytosol] + 0.000691 Mn2+ [cytosol] + 0.054154 phosphatidylethanolamine (dihexadec-9enoyl, n-C16:1) [cytosol] + 0.09158 L-Cysteine [cytosol] + 0.133508 CTP [cytosol] + 0.017868 phosphatidylethanolamine (dihexadecanoyl, n-C16:0) [cytosol] + 0.000576 CoA [cytosol] + 0.221055 L-Proline [cytosol] + 0.295792 L-Arginine [cytosol] + 0.004338 Sulfate [cytosol] + 0.045946 phosphatidylethanolamine (dihexadecanoyl, n-C16:0) [periplasm] + 0.000223 2-Octaprenyl-6-hydroxyphenol [cytosol] + 0.007808 Fe3+ [cytosol] + 0.185265 L-Phenylalanine [cytosol] + 0.008675 magnesium [cytosol] + 0.026166 dTTP [cytosol] + 0.000223 Siroheme [cytosol] + 0.137896 L-Tyrosine [cytosol] + 2.5e-05 Co2+ [cytosol] + 5.5e-05 Undecaprenyl diphosphate [cytosol] + 0.000709 Cu2+ [cytosol] + 0.000223 Pyridoxal 5'-phosphate [cytosol] + 0.241055 L-Asparagine [cytosol] + 0.02106 phosphatidylethanolamine (dihexadec-9enoyl, n-C16:1) [periplasm] + 0.26316 L-Glutamate [cytosol] + 0.094738 L-Histidine [cytosol] + 0.013013 Ammonium [cytosol] + 0.005205 Chloride [cytosol] + 0.000223 Protoheme [cytosol] + 0.513689 L-Alanine [cytosol] + 0.290529 L-Isoleucine [cytosol] + 0.006715 Fe2+ [cytosol] + 7e-06 Molybdate [cytosol] + 0.253687 L-Threonine [cytosol] + 0.000223 Thiamine diphosphate [cytosol] + 0.000447 NADP+ [cytosol] + 0.019456 KDO(2)-lipid IV(A) [extracellular space] + 0.000223 10-Formyltetrahydrofolate [cytosol] + 0.343161 L-Lysine [cytosol] + 0.001831 NAD+ [cytosol] + 0.000122 bis-molybdopterin guanine dinucleotide [cytosol] + 0.000223 5,6,7,8-Tetrahydrofolate [cytosol] + 0.027017 dCTP [cytosol] + 0.026166 dATP [cytosol] + 0.26316 L-Glutamine [cytosol] + 0.241055 L-Aspartate [cytosol] + 0.013894 two disacharide linked murein units, pentapeptide crosslinked tetrapeptide (A2pm->D-ala) (middle of chain) [periplasm] + 0.450531 L-Leucine [cytosol] + 0.027017 dGTP [cytosol] + 2.6e-05 [2Fe-2S] iron-sulfur cluster [cytosol] + 2e-06 Biotin [cytosol] + 0.612638 Glycine [cytosol] + 54.1248 ATP [cytosol] + 0.000223 Riboflavin [cytosol] + 0.215096 GTP [cytosol] + 0.000223 S-Adenosyl-L-methionine [cytosol] + 0.195193 potassium [cytosol] + 0.000223 5,10-Methylenetetrahydrofolate [cytosol] + 0.423162 L-Valine [cytosol] + 0.00026 [4Fe-4S] iron-sulfur cluster [cytosol] => 0.773903 Diphosphate [cytosol] + 53.95 ADP [cytosol] + 53.9457 Phosphate [cytosol] + 53.95 H+ [cytosol] | several | - | - | -
LPS heptose kinase II (LPS core synthesis) | heptosyl-phospho-heptosyl-heptosyl-kdo2-lipidA + ATP => ADP + phospho-heptosyl-phospho-heptosyl-heptosyl-kdo2-lipidA + H+ | cytosol | - | rfaY | -
glucosyltransferase II (LPS core synthesis) | galactosyl-glucosyl-inner core oligosaccharide lipid A + UDPglucose => UDP + glucosyl-galactosyl-glucosyl-inner core oligosaccharide lipid A + H+ | cytosol | - | rfaI | -
glucosyltransferase III (LPS core synthesis) | UDPglucose + glucosyl-galactosyl-glucosyl-inner core oligosaccharide lipid A => UDP + H+ + glucosyl-glucosyl-galactosyl-glucosyl-inner core oligosaccharide lipid A | cytosol | - | ECBD_0102 | -
2,3-dehydroadipyl-CoA hydratase | 2,3-dehydroadipyl-CoA + H2O => (3S)-3-Hydroxyadipyl-CoA | cytosol | 4.2.1.17 | fadB or fadJ | -
URFGTT | 2-Octaprenyl-6-methoxy-1,4-benzoquinone + S-Adenosyl-L-methionine => 2-Octaprenyl-3-methyl-6-methoxy-1,4-benzoquinone + S-Adenosyl-L-homocysteine + H+ | cytosol | 2.1.1.163, 2.1.1.201 | ECBD_4190 | -
3-hydroxyisobutyryl-CoA hydrolase | (S)-3-Hydroxyisobutyryl-CoA + H2O => H+ + CoA + 3-Hydroxy-2-methylpropanoate | cytosol | 3.1.2.4 | ECBD_3827 | -
(S)-Malate:(acceptor) oxidoreductase | L-Malate + FAD => FADH2 + Oxaloacetate | cytosol | 1.1.5.4 | ECBD_1449 | -
S-adenosylmethione:2-demethylmenaquinone methyltransferase | S-Adenosyl-L-methionine + 2-Demethylmenaquinone 8 => Menaquinone 8 + S-Adenosyl-L-homocysteine + H+ | cytosol | - | ECBD_4190 | -
Phenylpyruvate:oxygen oxidoreductase (hydroxylating,decarboxylating) | Phenylpyruvate + O2 => CO2 + 2-Hydroxyphenylacetate | cytosol | 1.13.11.27 | ECBD_3826 | -

Genes: rfaY, rfaI, fadB, fadJ, ECBD_0102, ECBD_4190, ECBD_3827, ECBD_1449, ECBD_3826